One subsystem of Unified Creole Potato Metabolic Model (oquinterol/GEMs-Phureja-Creole), a genome-scale metabolic model of an organism or community that the file does not name: 4 reactions and 4 genes.
The model file names no subsystems; reactions are grouped by the subsystem or pathway that their identifiers have in BiGG, VMH, KEGG or MetaCyc, so a group may be only a fragment of its pathway.

reaction | equation | compartment | EC | gene rule | PMID
Malonyl-CoA:4-Coumaroyl-CoA malonyltransferase(cyclizing) | 6 H+ + 6 Malonyl-CoA + 2 4-Coumaroyl-CoA <=> 8 CoA + 6 CO2 + 2 Isosalipurpol | cytosol | 2.3.1.74 | CHS3 [g159024.t1] or CHS3 [g159025.t1] or CHS3 [g159577.t1] or CHS3 [g159578.t1] or CHS3 [g188286.t1] or CHS3 [g188289.t1] or CHS3 [g188290.t1] or CHS3 [g188296.t1] or CHS3 [g188298.t1] or g86486.t1 or CHS3 [g86529.t1] | -
Malonyl-CoA:4-Coumaroyl-CoA malonyltransferase(cyclizing) | 6 H+ + 6 Malonyl-CoA + 2 4-Coumaroyl-CoA <=> 8 CoA + 6 CO2 + 2 Isosalipurpol | n0 | 2.3.1.74 | CHS3 [g159024.t1] or CHS3 [g159025.t1] or CHS3 [g159577.t1] or CHS3 [g159578.t1] or CHS3 [g188286.t1] or CHS3 [g188289.t1] or CHS3 [g188290.t1] or CHS3 [g188296.t1] or CHS3 [g188298.t1] or g86486.t1 or CHS3 [g86529.t1] | -
Malonyl-CoA:4-Coumaroyl-CoA malonyltransferase(cyclizing) | 6 H+ + 6 Malonyl-CoA + 2 4-Coumaroyl-CoA <=> 8 CoA + 6 CO2 + 2 Isosalipurpol | r0 | 2.3.1.74 | CHS3 [g159024.t1] or CHS3 [g159025.t1] or CHS3 [g159577.t1] or CHS3 [g159578.t1] or CHS3 [g188286.t1] or CHS3 [g188289.t1] or CHS3 [g188290.t1] or CHS3 [g188296.t1] or CHS3 [g188298.t1] or g86486.t1 or CHS3 [g86529.t1] | -
flavonoid,NADPH:oxygen oxidoreductase (3'-hydroxylating) | NADPH + O2 + H+ + Naringenin <=> H2O + NADP + Eriodictyol | r0 | 1.14.13.21, 1.14.13.88 | g187106.t1 or F3'H [g46977.t1] | -

Subsystem: Flavonoid biosynthesis